# Methane metabolism - Mycobacterium canettii CIPT 140010059
KEGG pathway mce00680
Organism: Mycobacterium canettii CIPT 140010059 (Prokaryotes > Bacteria > Actinomycetota > Mycobacterium)
The steps and any description are KEGG's general ones. This genome's genes are matched to them by orthology.
Only part of this genome's gene assignments is listed here.
Class: Metabolism > Energy metabolism

Serine biosynthesis, glycerate-3P => serine (module M00020, complete in this genome)
(1) 3-Phospho-D-glycerate => 3-Phosphonooxypyruvate. 3-Phospho-D-glycerate + NAD+ <=> 3-Phosphonooxypyruvate + NADH + H+ (R01513, EC 1.1.1.95). Catalysed by D-3-phosphoglycerate dehydrogenase / 2-oxoglutarate reductase: serA2 (MCAN_07331), serA1 (MCAN_30181).
(2) 3-Phosphonooxypyruvate => O-Phospho-L-serine. O-Phospho-L-serine + 2-Oxoglutarate <=> 3-Phosphonooxypyruvate + L-Glutamate (R04173, EC 2.6.1.52). Catalysed by phosphoserine aminotransferase: serC (MCAN_08851).
(3) O-Phospho-L-serine => L-Serine. O-Phospho-L-serine + H2O <=> L-Serine + Orthophosphate (R00582, EC 3.1.3.3). Catalysed by phosphoserine phosphatase: serB2 (MCAN_30671).

F420 biosynthesis, archaea (module M00378, partly present)
(1) 5-Amino-6-(1-D-ribitylamino)uracil => 5-Amino-5-(4-hydroxybenzyl)-6-(D-ribitylimino)-5,6-dihydrouracil. 5-Amino-6-(1-D-ribitylamino)uracil + L-Tyrosine + S-Adenosyl-L-methionine <=> 5-Amino-5-(4-hydroxybenzyl)-6-(D-ribitylimino)-5,6-dihydrouracil + Iminoglycine + L-Methionine + 5'-Deoxyadenosine (R12161, EC 2.5.1.147). Catalysed by FO synthase: fbiC (MCAN_11841).
(2) 5-Amino-5-(4-hydroxybenzyl)-6-(D-ribitylimino)-5,6-dihydrouracil => 7,8-Didemethyl-8-hydroxy-5-deazariboflavin. 5-Amino-5-(4-hydroxybenzyl)-6-(D-ribitylimino)-5,6-dihydrouracil + S-Adenosyl-L-methionine <=> 7,8-Didemethyl-8-hydroxy-5-deazariboflavin + Ammonia + L-Methionine + 5'-Deoxyadenosine (R12162, EC 4.3.1.32). Catalysed by FO synthase: fbiC.
(3) New starting compound: (2S)-2-Phospholactate => (2S)-Lactyl-2-diphospho-5'-guanosine. (2S)-2-Phospholactate + GTP <=> (2S)-Lactyl-2-diphospho-5'-guanosine + Diphosphate (R09397, EC 2.7.7.68). Catalysed by 2-phospho-L-lactate/phosphoenolpyruvate guanylyltransferase: MCAN_30051.
(4) (2S)-Lactyl-2-diphospho-5'-guanosine + 7,8-Didemethyl-8-hydroxy-5-deazariboflavin => Coenzyme F420-0. 7,8-Didemethyl-8-hydroxy-5-deazariboflavin + (2S)-Lactyl-2-diphospho-5'-guanosine <=> Coenzyme F420-0 + GMP (R09398, EC 2.7.8.28). Catalysed by LPPG:FO 2-phospho-L-lactate transferase: fbiA (MCAN_32801).
(5) Coenzyme F420-0 => Coenzyme F420-1. Coenzyme F420-0 + GTP + L-Glutamate <=> Coenzyme F420-1 + GDP + Orthophosphate (R09399, EC 6.3.2.31). Catalysed by dehydro coenzyme F420 reductase / coenzyme F420-0:L-glutamate ligase / coenzyme F420-1:gamma-L-glutamate ligase: fbiB (MCAN_32811).
(6) Coenzyme F420-1 => Coenzyme F420. Coenzyme F420-1 + GTP + L-Glutamate <=> Coenzyme F420 + GDP + Orthophosphate (R09400, EC 6.3.2.34). Catalysed by dehydro coenzyme F420 reductase / coenzyme F420-0:L-glutamate ligase / coenzyme F420-1:gamma-L-glutamate ligase: fbiB.

Formaldehyde assimilation, ribulose monophosphate pathway (module M00345, partly present)
(1) D-Ribulose 5-phosphate + Formaldehyde => D-arabino-Hex-3-ulose 6-phosphate. Reaction R05338.
(2) D-arabino-Hex-3-ulose 6-phosphate => D-Fructose 6-phosphate. Reaction R05339.
(3) D-Fructose 6-phosphate => D-Fructose 1,6-bisphosphate. ATP + D-Fructose 6-phosphate <=> ADP + D-Fructose 1,6-bisphosphate (R00756, EC 2.7.1.11). Catalysed by 6-phosphofructokinase 2: pfkB (MCAN_20521); ATP-dependent phosphofructokinase / diphosphate-dependent phosphofructokinase: pfkA (MCAN_30331).
(4) D-Fructose 1,6-bisphosphate <=> D-Glyceraldehyde 3-phosphate. D-Fructose 1,6-bisphosphate <=> Glycerone phosphate + D-Glyceraldehyde 3-phosphate (R01068, EC 4.1.2.13). Catalysed by fructose-bisphosphate aldolase, class II: fba (MCAN_03641).

Further reactions
* Glycine => L-Serine. 5,10-Methylenetetrahydrofolate + Glycine + H2O <=> Tetrahydrofolate + L-Serine (R00945, EC 2.1.2.1). Catalysed by glycine hydroxymethyltransferase: glyA2 (MCAN_00701), glyA1 (MCAN_11021).
* 2-Phospho-D-glycerate <=> Phosphoenolpyruvate. 2-Phospho-D-glycerate <=> Phosphoenolpyruvate + H2O (R00658, EC 4.2.1.11). Catalysed by enolase 1/2/3: eno (MCAN_10281).
* Oxaloacetate => (S)-Malate. (S)-Malate + NAD+ <=> Oxaloacetate + NADH + H+ (R00342, EC 1.1.1.37). Catalysed by malate dehydrogenase: mdh (MCAN_12541).
* Acetate <=> Acetyl phosphate. ATP + Acetate <=> ADP + Acetyl phosphate (R00315, EC 2.7.2.1). Catalysed by acetate kinase: ackA (MCAN_04071).
* Acetyl phosphate <=> Acetyl-CoA. Acetyl-CoA + Orthophosphate <=> CoA + Acetyl phosphate (R00230, EC 2.3.1.8). Catalysed by phosphate acetyltransferase: pta (MCAN_04061).
* Acetate <=> Acetyl-CoA. ATP + Acetate + CoA <=> AMP + Diphosphate + Acetyl-CoA (R00235, EC 6.2.1.1). Catalysed by acetyl-CoA synthetase: acs (MCAN_36871).
* (2R)-3-Sulfolactate => 3-Sulfopyruvate. (2R)-3-Sulfolactate + NAD+ <=> 3-Sulfopyruvate + NADH + H+ (R07136, EC 1.1.1.37). Catalysed by malate dehydrogenase: mdh.
* D-Fructose 1,6-bisphosphate => D-Fructose 6-phosphate. D-Fructose 1,6-bisphosphate + H2O <=> D-Fructose 6-phosphate + Orthophosphate (R00762, EC 3.1.3.11). Catalysed by fructose-1,6-bisphosphatase II: MCAN_11081.
* L-Serine => 5,10-Methylenetetrahydromethanopterin. L-Serine + 5,6,7,8-Tetrahydromethanopterin <=> 5,10-Methylenetetrahydromethanopterin + Glycine + H2O (R09099, EC 2.1.2.1). Catalysed by glycine hydroxymethyltransferase: glyA2, glyA1.
* 2-Phospho-D-glycerate <=> 3-Phospho-D-glycerate (R01518, EC 5.4.2.11). Catalysed by 2,3-bisphosphoglycerate-dependent phosphoglycerate mutase: gpm1 (MCAN_04891).
* Phosphoenolpyruvate => Enolpyruvoyl-2-diphospho-5'-guanosine. Phosphoenolpyruvate + GTP <=> Enolpyruvoyl-2-diphospho-5'-guanosine + Diphosphate (R12646, EC 2.7.7.105). Catalysed by 2-phospho-L-lactate/phosphoenolpyruvate guanylyltransferase: MCAN_30051.
* Enolpyruvoyl-2-diphospho-5'-guanosine + 7,8-Didemethyl-8-hydroxy-5-deazariboflavin => Dehydro coenzyme F420-0. Enolpyruvoyl-2-diphospho-5'-guanosine + 7,8-Didemethyl-8-hydroxy-5-deazariboflavin <=> GMP + Dehydro coenzyme F420-0 (R12648, EC 2.7.8.28). Catalysed by LPPG:FO 2-phospho-L-lactate transferase: fbiA.
* Dehydro coenzyme F420-0 => Coenzyme F420-0. Coenzyme F420-0 + FMN <=> Dehydro coenzyme F420-0 + Reduced FMN (R12720, EC 1.3.8.17). Catalysed by dehydro coenzyme F420 reductase / coenzyme F420-0:L-glutamate ligase / coenzyme F420-1:gamma-L-glutamate ligase: fbiB.
* S-(Hydroxymethyl)glutathione => S-Formylglutathione. S-(Hydroxymethyl)glutathione + NAD+ <=> S-Formylglutathione + NADH + H+ (R06983, EC 1.1.1.284). Catalysed by S-(hydroxymethyl)glutathione dehydrogenase / alcohol dehydrogenase: adhB (MCAN_07651).

Modules complete in this genome
* Serine biosynthesis, glycerate-3P => serine (M00020)
